Reactions with no subsystem in Cereibacter sphaeroides (part 3 of 5)
Subsystem of iRsp1140_opt_compartment_updated (CRISPR-CARB/Rhodobacter_sphaeroides_GEMs), a genome-scale metabolic model of Cereibacter sphaeroides. It holds 943 reactions and 749 genes.

- Ornithine_c → NH3_c + L Proline c in the cytosol. L ornithine ammonia lyase cyclizing L proline forming (EC 4.3.1.12), encoded by RSP_0854. Closed in the default model.
- ATP_c + NH3_c + UTP_c → ADP_c + CTP_c + 2 H_c + Phosphate_c in the cytosol. UTP ammonia ligase ADP forming (EC 6.3.4.2), encoded by RSP_0368.
- 1 2 diacyl sn glycerol 3 phosphate c + CTP_c + H_c → CDP diacylglycerol c + PPi_c in the cytosol. CTP phosphatidate cytidyltransferase (EC 2.7.7.41), encoded by RSP_2708.
- CDP diacylglycerol c + Choline_c → CMP_c + H_c + Lecithin_c in the cytosol. CDP diacylglycerol choline O phosphatidyltransferase (EC 2.7.8.24), encoded by RSP_0565.
- ATP_c + CMP_c → ADP_c + CDP_c in the cytosol. ATP CMP phosphotransferase (EC 2.7.4.14), encoded by RSP_2705.
- dCDP_c + H2O_c + Oxidized thioredoxin ⇌ CDP_c + Reduced thioredoxin in the cytosol. 2 Deoxycytidine diphosphate oxidized thioredoxin 2 oxidoreductase (EC 1.17.4.1), encoded by RSP_2495 or RSP_3547.
- O Acetyl L serine c + Reduced thioredoxin + H2S2O3_c → Acetate_c + L Cysteine c + H_c + Sulfite_c + Oxidized thioredoxin in the cytosol. O3 acetyl L serine thiosulfate 2 amino 2 carboxyethyltransferase reducing L cysteine forming (EC 2.5.1.47), encoded by RSP_4161 or RSP_2431.
- Citramalate ⇌ Acetate_c + Pyruvate_c in the cytosol. 2S 2 hydroxy 2 methylbutanedioate pyruvate lyase, encoded by unknown gene.
- Acetate_c + Butyryl CoA c ⇌ Acetyl CoA c + Butyrate_c in the cytosol. Butanoyl CoA acetate CoA transferase (EC 2.8.3.8), encoded by RSP_1914 and RSP_1913.
- Acetyl CoA c + Propionyl CoA c ⇌ 2 Methylacetoacetyl CoA c + CoA_c in the cytosol. acetyl CoA propanoyl CoA 2 C acetyltransferase (EC 2.3.1.16), encoded by RSP_3536.
- 2 methyl 3 hydroxy butyryl CoA c + NAD_c ⇌ 2 Methylacetoacetyl CoA c + 2 H_c + NADH_c in the cytosol. 2S 3S 3 hydroxy 2 methylbutanoyl CoA NAD oxidoreductase (EC 1.1.1.35), encoded by RSP_2196.
- 2 methyl 3 hydroxy butyryl CoA c ⇌ Tiglyl CoA c + H2O_c + H_c in the cytosol. 2S 3S 3 Hydroxy 2 methylbutanoyl CoA hydro liase (EC 4.2.1.17), encoded by RSP_2196.
- 2 Methylbutyryl CoA c + FAD_c ⇌ Tiglyl CoA c + FADH2_c in the cytosol. S 2 methylbutanoyl CoA acceptor 2 3 oxidoreductase (EC 1.3.99.12), encoded by RSP_0156.
- Rhodovibrin + FAD_c ⇌ Hydroxyspirilloxanthin + FADH2_c in the cytosol. CustomReaction, encoded by RSP_0266.
- Hydroxyspirilloxanthin + S Adenosyl L methionine c ⇌ Spirilloxanthin + S Adenosyl homocysteine c in the cytosol. rxn07355 (EC 2.1.1.-), encoded by RSP_0264.
- Chloroxanthin + S Adenosyl L methionine c ⇌ Methoxyneurosporene + S Adenosyl homocysteine c in the cytosol. CustomReaction, encoded by RSP_0264.
- 3 4 Dihydrorhodovibrin c + S Adenosyl L methionine c ⇌ 3 4 3 4 Tetrahydrospirilloxanthin c + S Adenosyl homocysteine c in the cytosol. rxn07360 (EC 2.1.1.-), encoded by RSP_0264.
- 3 4 3 4 Tetrahydrospirilloxanthin c → in the cytosol. CustomReaction, encoded by unknown gene.
- 3 4 Dehydrorhodopin c + S Adenosyl L methionine c ⇌ Anhydrorhodovibrin + S Adenosyl homocysteine c in the cytosol. rxn07352 (EC 2.1.1.-), encoded by RSP_0264.
- Anhydrorhodovibrin + H2O_c ⇌ Rhodovibrin in the cytosol. rxn07353, encoded by RSP_0267.
- Rhodopin + S Adenosyl L methionine c ⇌ 3 4 Dihydroanhydrorhodovibrin c + S Adenosyl homocysteine c in the cytosol. rxn07358 (EC 2.1.1.-), encoded by RSP_0264.
- 3 4 Dihydroanhydrorhodovibrin c + H2O_c ⇌ 3 4 Dihydrorhodovibrin c in the cytosol. rxn07359, encoded by RSP_0267.
- S Adenosyl L methionine c + Phosphatidylethanolamine_c ⇌ S Adenosyl homocysteine c + Phosphatidyl N methylethanolamine c in the cytosol. S Adenosyl L methionine phosphatidylethanolamine N methyltransferase (EC 2.1.1.17), encoded by RSP_0721.
- S Adenosyl L methionine c + Phosphatidyl N methylethanolamine c ⇌ S Adenosyl homocysteine c + Phosphatidyl N dimethylethanolamine c in the cytosol. S Adenosyl L methionine phosphatidyl N methylethanolamine N methyltransferase (EC 2.1.1.71), encoded by RSP_0721.
- S Adenosyl L methionine c + Phosphatidyl N dimethylethanolamine c ⇌ S Adenosyl homocysteine c + Lecithin_c in the cytosol. S Adenosyl L methionine phosphatidyl N dimethylethanolamine N methyltransferase (EC 2.1.1.71), encoded by RSP_0721.
- CPD0623 + 3 S Adenosyl L methionine c ⇌ CPD0624 + 3 S Adenosyl homocysteine c in the cytosol. S adenosylmethionine diacylglycerylhomoserine N methyltransferase diacylglyceryl N N N trimethylhomoserine forming, encoded by RSP_0857.
- 2 S Adenosyl L methionine c + H_c + UroporphyrinogenIII_c ⇌ 2 S Adenosyl homocysteine c + Precorrin 2 c in the cytosol. S adenosyl L methionine uroporphyrin III C methyltransferase (EC 2.1.1.107), encoded by RSP_1944.
- S Adenosyl L methionine c + Precorrin 2 c ⇌ S Adenosyl homocysteine c + Precorrin 3A c in the cytosol. S adenosyl L methionine precorrin 4 C20 methyltransferase (EC 2.1.1.130), encoded by RSP_2826.
- S Adenosyl L methionine c + Precorrin 3B c ⇌ S Adenosyl homocysteine c + H_c + Precorrin 4 c in the cytosol. S adenosyl L methionine precorrin 3B C17 methyltransferase (EC 2.1.1.131), encoded by RSP_2824.
- S Adenosyl L methionine c + Precorrin 4 c ⇌ S Adenosyl homocysteine c + Precorrin 5 c in the cytosol. S adenosyl L methionine precorrin 4 C11 methyltransferase (EC 2.1.1.133), encoded by RSP_2821.
- 2 S Adenosyl L methionine c + Precorrin 6B c ⇌ 2 S Adenosyl homocysteine c + CO2_c + H_c + Precorrin 8 c in the cytosol. S Adenosyl L methionine 1 precorrin 6Y C5 15 methyltransferase (EC 2.1.1.132), encoded by RSP_2823.
- S Adenosyl L methionine c + Mg protoporphyrin IX c ⇌ Mg Protoporphyrin IX 13 monomethyl ester c + S Adenosyl homocysteine c in the cytosol. S adenosyl L methionine magnesium protoporphyrin IX (EC 2.1.1.11), encoded by RSP_0289.
- Mg Protoporphyrin IX 13 monomethyl ester c + H_c + NADPH_c + O2_c → 131 Hydroxy Mg protoporphyrin IX 13 monomethyl ester c + H2O_c + NADP_c in the cytosol. magnesium protoporphyrin IX 13 monomethyl ester NADPH oxygen oxidoreductase hydroxylating (EC 1.14.13.81), encoded by RSP_0294.
- 131 Hydroxy Mg protoporphyrin IX 13 monomethyl ester c + H_c + NADPH_c + O2_c → 131 Oxo Mg protoporphyrin IX 13 monomethyl ester c + 2 H2O_c + NADP_c in the cytosol. magnesium protoporphyrin IX 13 monomethyl ester NADPH oxygen oxidoreductase hydroxylating (EC 1.14.13.81), encoded by RSP_0294.
- 131 Oxo Mg protoporphyrin IX 13 monomethyl ester c + NADPH_c + O2_c → Divinylprotochlorophyllide + 2 H2O_c + NADP_c in the cytosol. magnesium protoporphyrin IX 13 monomethyl ester NADPH oxygen oxidoreductase hydroxylating (EC 1.14.13.81), encoded by RSP_0294.
- Divinylprotochlorophyllide + H_c + NADPH_c ⇌ Protochlorophyllide + NADP_c in the cytosol. chlorophyllide a NADP oxidoreductase (EC 1.3.1.75), encoded by RSP_0280.
- NADP_c + Tetrahydrofolate_c ⇌ Dihydrofolate_c + H_c + NADPH_c in the cytosol. 5 6 7 8 tetrahydrofolate NADP oxidoreductase (EC 1.5.1.3), encoded by RSP_0389.
- Dihydrofolate_c + NADP_c ⇌ Folate_c + H_c + NADPH_c in the cytosol. dihydrofolate NAD oxidoreductase (EC 1.5.1.3), encoded by RSP_0389.
- Folate_c + 2 H_c + 2 NADPH_c → 2 NADP_c + Tetrahydrofolate_c in the cytosol. 5 6 7 8 tetrahydrofolate NAD oxidoreductase (EC 1.5.1.3), encoded by RSP_0389.
- GDP L fucose c + NADP_c ⇌ GDP 4 dehydro D rhamnose c + H_c + NADPH_c in the cytosol. GDP L fucose NADP 4 oxidoreductase 3 5 epimerizing (EC 1.1.1.271), encoded by RSP_4108.
- 10 Formyltetrahydrofolate c + H2O_c ⇌ Formate_c + H_c + Tetrahydrofolate_c in the cytosol. 10 Formyltetrahydrofolate amidohydrolase (EC 3.5.1.10), encoded by RSP_0944.
- ATP_c + Formate_c + Tetrahydrofolate_c → 10 Formyltetrahydrofolate c + ADP_c + Phosphate_c in the cytosol. Formate tetrahydrofolate ligase ADP forming (EC 3.5.4.9), encoded by RSP_0663.
- 10 Formyltetrahydrofolate c + L Methionyl tRNA c → N Formylmethionyl tRNA c + H_c + Tetrahydrofolate_c in the cytosol. 10 Formyltetrahydrofolate L methionyl tRNA N formyltransferase (EC 2.1.2.9), encoded by RSP_0875.
- H2O_c + 5 10 Methenyltetrahydrofolate c ⇌ 10 Formyltetrahydrofolate c + H_c in the cytosol. 5 10 Methenyltetrahydrofolate 5 hydrolase decyclizing (EC 3.5.4.9), encoded by RSP_0661.
- 10 Formyltetrahydrofolate c + GAR_c ⇌ N Formyl GAR c + H_c + Tetrahydrofolate_c in the cytosol. 10 Formyltetrahydrofolate 5 phosphoribosylglycinamide formyltransferase (EC 2.1.2.2), encoded by RSP_1970.
- D Lyxitol c + NAD_c ⇌ H_c + NADH_c + D Ribulose c in the cytosol. D arabinitol NAD 2 oxidoreductase D ribulose forming (EC 1.1.1.250), encoded by RSP_0096.
- 2 GSH_c + NADP_c ⇌ Oxidized glutathione c + H_c + NADPH_c in the cytosol. glutathione NAD oxidoreductase (EC 1.8.1.7), encoded by RSP_0358.
- H_c + ps BS c → CO2_c + Phosphatidylethanolamine_c in the cytosol. Phsophatidyl L serine carboxy lyase (EC 4.1.1.65), encoded by RSP_0719.
- Glycine_c + Lipoylprotein_c ⇌ S Aminomethyldihydrolipoylprotein c + CO2_c in the cytosol. glycine lipoylprotein oxidoreductase decarboxylating and acceptor aminomethylating (EC 1.4.4.2), encoded by RSP_2195.
- S Aminomethyldihydrolipoylprotein c + H_c + Tetrahydrofolate_c → Dihydrolipolprotein_c + 5 10 Methylenetetrahydrofolate c + NH3_c in the cytosol. S aminomethyldihydrolipoylprotein 6S tetrahydrofolate aminomethyltransferase ammonia forming (EC 2.1.2.10), encoded by RSP_2193.
- Dihydrolipolprotein_c + NAD_c ⇌ H_c + Lipoylprotein_c + NADH_c in the cytosol. dihydrolipoylprotein NAD oxidoreductase (EC 1.8.1.4), encoded by RSP_2968 or RSP_0962.
- H2O_c + Lecithin_c ⇌ 1 2 diacyl sn glycerol 3 phosphate c + Choline_c + H_c in the cytosol. Phosphatidylcholine_phosphatidohydrolase (EC 3.1.4.4), encoded by RSP_0113.
- 1 2 diacyl sn glycerol 3 phosphate c + CoA_c ⇌ 1 Acyl sn glycerol 3 phosphate c + Acyl CoA c in the cytosol. acyl CoA 1 acyl sn glycerol 3 phosphate 2 O acyltransferase (EC 2.3.1.51), encoded by RSP_0735 or RSP_3827.
- Acyl CoA c + Glycerol 3 phosphate c ⇌ 1 Acyl sn glycerol 3 phosphate c + CoA_c in the cytosol. acyl CoA sn glycerol 3 phosphate 1 O acyltransferase (EC 2.3.1.15), encoded by RSP_2613.
- 5 Methyl 3 oxo 4 hexenoyl CoA c + CoA_c ⇌ Dimethylacryloyl CoA c + Acetyl CoA c in the cytosol. 3 methylcrotonyl CoA acetyl CoA C acyltransferase (EC 2.3.1.16), encoded by RSP_3536.
- 3 Hydroxyisovaleryl CoA c ⇌ Dimethylacryloyl CoA c + H2O_c in the cytosol. 3 Hydroxyisopentyl CoA hydro lyase (EC 4.2.1.17), encoded by RSP_2196.
- FAD_c + Isovaleryl CoA c ⇌ Dimethylacryloyl CoA c + FADH2_c + H_c in the cytosol. 3 methylbutanoyl CoA acceptor oxidoreductase (EC 1.3.99.3), encoded by RSP_2506.
- Rhodopin + FAD_c ⇌ 3 4 Dehydrorhodopin c + FADH2_c in the cytosol. CustomReaction, encoded by RSP_0266.
- FAD_c + Hexanoyl CoA c ⇌ FADH2_c + 2E Hexenoyl CoA c in the cytosol. Hexanoyl CoA acceptor 2 3 oxidoreductase (EC 1.3.99.13), encoded by RSP_0156 or RSP_1679.
- FAD_c + Palmitoyl CoA c ⇌ FADH2_c + 2E Hexadecenoyl CoA c in the cytosol. Palmitoyl CoA oxygen 2 oxidoreductase (EC 1.3.99.13), encoded by RSP_0156.
- FAD_c + Myristoyl CoA c ⇌ FADH2_c + 2E Tetradecenoyl CoA c in the cytosol. Tetradecanoyl CoA acceptor 2 3 oxidoreductase (EC 1.3.99.13), encoded by RSP_0156.
- Lauroyl CoA c + FAD_c ⇌ FADH2_c + 2E Dodecenoyl CoA c in the cytosol. Lauroyl CoA acceptor 2 3 oxidoreductase (EC 1.3.99.13), encoded by RSP_0156.
- Decanoyl CoA c + FAD_c ⇌ 2E Decenoyl CoA c + FADH2_c in the cytosol. Decanoyl CoA acceptor 2 3 oxidoreductase (EC 1.3.99.13), encoded by RSP_0156.
- S Hydroxydecanoyl CoA c ⇌ 2E Decenoyl CoA c + H2O_c in the cytosol. S Hydroxydecanoyl CoA hydro lyase (EC 4.2.1.74), encoded by RSP_2196.
- Agmatine_c + H2O_c ⇌ Putrescine_c + Urea_c in the cytosol. Agmatine_amidinohydrolase (EC 3.5.3.11), encoded by RSP_3743 or RSP_2909.
- L Aspartate4 semialdehyde c + H_c + NADPH_c + Putrescine_c ⇌ CPD0914 + H2O_c + NADP_c in the cytosol. carboxyspermidine NADP oxidoreductase, encoded by unknown gene.
- gamma L Glutamylputrescine c + H2O_c + O2_c → gamma glutamyl gamma butyraldehyde c + H2O2_c + NH3_c in the cytosol. rxn05124 (EC 1.4.3.-), encoded by RSP_0378.
- 2 GSH_c + H2O2_c → Oxidized glutathione c + 2 H2O_c in the cytosol. glutathione hydrogen peroxide oxidoreductase (EC 1.11.1.9), encoded by RSP_2389.
- 2 Phosphoglycolate c + H2O_c → Glycolate_c + Phosphate_c in the cytosol. 2 Phosphoglycolate phosphohydrolase (EC 3.1.3.18), encoded by RSP_1278 or RSP_0412 or RSP_2504.
- Glycolate_c + O2_c → Glyoxylate_c + H2O2_c in the cytosol. Glycolate oxygen 2 oxidoreductase (EC 1.1.3.15), encoded by RSP_1018 and RSP_1019 and RSP_1020.
- Glyoxylate_c + L Serine c ⇌ Glycine_c + Hydroxypyruvate_c in the cytosol. L Serine glyoxylate aminotransferase (EC 2.6.1.45), encoded by RSP_0245.
- Glycine_c + H2O_c + 5 10 Methylenetetrahydrofolate c ⇌ L Serine c + Tetrahydrofolate_c in the cytosol. 5 10 Methylenetetrahydrofolate glycine hydroxymethyltransferase (EC 2.1.2.1), encoded by RSP_0823.
- ATP_c + L Serine c + tRNASer_c → AMP_c + PPi_c + L Seryl tRNASer c in the cytosol. L Serine tRNASer ligase AMP forming (EC 6.1.1.11), encoded by RSP_1795 and (RSP_4302 or RSP_4306 or RSP_4308 or RSP_4318).
- Nicotinate ribonucleotide c + PPi_c ⇌ H_c + Niacin_c + PRPP_c in the cytosol. Nicotinate D ribonucleotide diphosphate phosphoribosyltransferase (EC 2.4.2.11), encoded by RSP_1367.
- L Homoserine c + NADP_c ⇌ L Aspartate4 semialdehyde c + H_c + NADPH_c in the cytosol. L Homoserine NAD oxidoreductase (EC 1.1.1.3), encoded by RSP_0403.
- L Aspartate4 semialdehyde c + Pyruvate_c → Dihydrodipicolinate_c + 2 H2O_c + H_c in the cytosol. L Aspartate 4 semialdehyde hydro lyase adding pyruvate and (EC 4.2.1.52), encoded by RSP_0882.
- NAD_c + tetrahydrodipicolinate_c ⇌ Dihydrodipicolinate_c + H_c + NADH_c in the cytosol. 2 3 4 5 Tetrahydrodipicolinate NAD oxidoreductase (EC 1.3.1.26), encoded by RSP_1105.
- H2O_c + 5 10 Methenyltetrahydrofolate c ⇌ 5 Formyltetrahydrofolate c + H_c in the cytosol. S Aminomethyldihydrolipoylprotein 6S tetrahydrofolate (EC 2.1.2.10), encoded by RSP_2193.
- 5 Formyltetrahydrofolate c + ATP_c → ADP_c + 5 10 Methenyltetrahydrofolate c + Phosphate_c in the cytosol. 5 Formyltetrahydrofolate cyclo ligase ADP forming (EC 6.3.3.2), encoded by RSP_1898.
- 5 10 Methylenetetrahydrofolate c + NADP_c ⇌ 5 10 Methenyltetrahydrofolate c + NADPH_c in the cytosol. 5 10 methylenetetrahydrofolate NADP oxidoreductase (EC 1.5.1.5), encoded by RSP_0661.
- Glycolate_c + NADP_c ⇌ Glyoxylate_c + H_c + NADPH_c in the cytosol. glycolate NADP oxidoreductase (EC 1.1.1.79), encoded by RSP_3442.
- 4 Hydroxy 2 oxoglutarate c ⇌ Glyoxylate_c + Pyruvate_c in the cytosol. 4 hydroxy 2 oxoglutarate glyoxylate lyase pyruvate forming (EC 4.1.1.3), encoded by RSP_2645.
- Glyoxylate_c + Propionyl CoA c ⇌ L erythro 3 Methylmalyl CoA c in the cytosol. methylmalonyl CoA carboxy lyase, encoded by RSP_1771.
- Malyl CoA c ⇌ Acetyl CoA c + Glyoxylate_c in the cytosol. malonyl CoA carboxy lyase acetyl CoA forming (EC 4.1.3.24), encoded by RSP_1771.
- 7 Methyl 3 oxo 6 octenoyl CoA c + CoA_c ⇌ 5 Methylhex 4 enoyl CoA c + Acetyl CoA c in the cytosol. 7 methyl 3 oxo 6 octenoyl CoA acetyl CoA C acyltransferase (EC 2.3.1.16), encoded by RSP_3536.
- 5 Methylhex 4 enoyl CoA c + FAD_c ⇌ 2E 5 Methylhexa 2 4 dienoyl CoA c + FADH2_c in the cytosol. rxn07881 (EC 1.3.99.-), encoded by RSP_3182 or RSP_2199 or RSP_0742.
- 2E 5 Methylhexa 2 4 dienoyl CoA c + H2O_c ⇌ 3 Hydroxy 5 methylhex 4 enoyl CoA c in the cytosol. 3 hydroxy 5 methylhex 4 enoyl CoA hydro lyase (EC 4.2.1.17), encoded by RSP_2196.
- 3 Hydroxy 5 methylhex 4 enoyl CoA c + NAD_c ⇌ 5 Methyl 3 oxo 4 hexenoyl CoA c + H_c + NADH_c in the cytosol. 3 hydroxy 5 methylhex 4 enoyl CoA NAD oxidoreductase (EC 1.1.1.35), encoded by RSP_2196.
- Betaine aldehyde c + H2O_c + NAD_c ⇌ BET_c + 2 H_c + NADH_c in the cytosol. p cumic alcohol NAD oxidoreductase (EC 1.2.1.8), encoded by RSP_2183.
- BET_c + Homocysteine_c → Dimethylglycine_c + L Methionine c in the cytosol. Trimethylaminoacetate L homosysteine S methyltransferase (EC 2.1.1.5), encoded by unknown gene.
- Dimethylglycine_c + FAD_c + H2O_c ⇌ FADH2_c + Formaldehyde_c + Sarcosine_c in the cytosol. N N dimethylglycine acceptor oxidoreductase demethylating (EC 1.5.99.2), encoded by RSP_3566.
- FAD_c + Octanoyl CoA c ⇌ FADH2_c + 2E Octenoyl CoA c in the cytosol. Octanoyl CoA oxygen 2 oxidoreductase (EC 1.3.99.13), encoded by RSP_0156.
- FAD_c + Propionyl CoA c ⇌ Acrylyl CoA c + FADH2_c in the cytosol. Propanoyl CoA acceptor 2 3 oxidoreductase (EC 1.3.99.3), encoded by RSP_1434.
- 3 Hydroxypropanoyl CoA c ⇌ Acrylyl CoA c + H2O_c in the cytosol. 3 Hydroxypropionyl CoA hydro lyase (EC 4.2.1.17), encoded by RSP_2196.
- Acrylyl CoA c + CO2_c + NADPH_c → D methylmalonyl CoA c + NADP_c in the cytosol. CustomReaction, encoded by RSP_0960.
- L methylmalonyl CoA c ⇌ D methylmalonyl CoA c in the cytosol. methylmalonyl CoA 2 epimerase (EC 5.1.99.1), encoded by RSP_0812.
- 5 Methyltetrahydrofolate c + NADP_c ⇌ 2 H_c + 5 10 Methylenetetrahydrofolate c + NADPH_c in the cytosol. 5 methyltetrahydrofolate NADP oxidoreductase (EC 1.7.99.5), encoded by RSP_2172.
- L 2 Amino acetoacetate c + H_c → Aminoacetone_c + CO2_c in the cytosol. L 2 amino 3 oxobutanoate decarboxylation spontaneous, encoded by unknown gene.
- 1 Aminopropan 2 ol c + NAD_c ⇌ Aminoacetone_c + NADH_c in the cytosol. 1 Aminopropan 2 ol NAD oxidoreductase (EC 1.1.1.75), encoded by unknown gene.
- NAD_c + meso Tartrate c ⇌ H_c + NADH_c + Oxaloglycolate_c in the cytosol. meso tartaric acid NAD oxidoreductase (EC 1.1.1.93), encoded by RSP_3389 or RSP_3388 or RSP_4031.
- GDP_c + H_c + Phosphoenolpyruvate_c → GTP_c + Pyruvate_c in the cytosol. GTP pyruvate 2 O phosphotransferase (EC 2.7.1.40), encoded by RSP_1766 or RSP_1848.
- GTP_c + H2O_c → GMP_c + H_c + PPi_c in the cytosol. GTP diphosphohydrolase diphosphate forming (EC 3.6.1.19), encoded by RSP_2912.
- GMP_c + PPi_c ⇌ Guanine_c + PRPP_c in the cytosol. GMP diphosphate 5 phospho alpha D ribosyltransferase (EC 2.4.2.7), encoded by RSP_1836 or RSP_2786 or RSP_2342.
- Guanosine_c + Phosphate_c ⇌ Guanine_c + Ribose 1 phosphate c in the cytosol. guanosine phosphate alpha D ribosyltransferase (EC 2.4.2.15), encoded by RSP_2207.
- Deoxyguanosine_c + Phosphate_c ⇌ deoxyribose 1 phosphate c + Guanine_c in the cytosol. Deoxyguanosine orthophosphate ribosyltransferase (EC 2.4.2.4), encoded by RSP_2207.
- Deoxyinosine_c + Phosphate_c ⇌ deoxyribose 1 phosphate c + HYXN_c in the cytosol. Deoxyinosine orthophosphate ribosyltransferase (EC 2.4.2.4), encoded by RSP_2207.
- Deoxyuridine_c + Phosphate_c ⇌ deoxyribose 1 phosphate c + Uracil_c in the cytosol. deoxyuridine orthophosphate 2 deoxy D ribosyltransferase (EC 2.4.2.4), encoded by RSP_2207 or RSP_1595.
- Phosphate_c + Thymidine_c ⇌ deoxyribose 1 phosphate c + Thymine_c in the cytosol. thymidine phosphate deoxy alpha D ribosyltransferase (EC 2.4.2.4), encoded by RSP_1595.
- Dihydrothymine_c + NADP_c ⇌ H_c + NADPH_c + Thymine_c in the cytosol. 5 6 Dihydrouracil NADP oxidoreductase (EC 1.3.1.2), encoded by RSP_0187.
- dGDP_c + H_c + Phosphoenolpyruvate_c → dGTP_c + Pyruvate_c in the cytosol. dGTP pyruvate 2 O phosphotransferase (EC 2.7.1.40), encoded by RSP_1766 or RSP_1848.
- dGTP_c + H2O_c → dGMP_c + H_c + PPi_c in the cytosol. 2 Deoxyguanosine 5 triphosphate diphosphohydrolase (EC 3.6.1.19), encoded by RSP_2912.
- dGMP_c + H2O_c → Deoxyguanosine_c + Phosphate_c in the cytosol. 2 Deoxyguanosine 5 monophosphate phosphohydrolase (EC 3.1.3.5), encoded by RSP_2545.
- dGTP_c + H2O_c ⇌ Deoxyguanosine_c + Triphosphate_c in the cytosol. dGTP_triphosphohydrolase (EC 3.1.5.1), encoded by RSP_1621 or RSP_3644 or RSP_2659.
- ATP_c + Cobinamide_c + H_c ⇌ Adenosyl cobinamide c + Triphosphate_c in the cytosol. ATP cobIalamin Co beta adenosyltransferase (EC 2.5.1.17), encoded by RSP_2831.
- Adenosyl cobinamide c + H2O_c → Adenosylcobyric acid c + 1 Aminopropan 2 ol c + H_c in the cytosol. adenosylcobinamide_amidohydrolase (EC 3.5.1.90), encoded by RSP_2406.
- Adenosylcobyric acid c + 1 Aminopropan 2 ol c + ATP_c → Adenosyl cobinamide c + ADP_c + Phosphate_c in the cytosol. adenosylcobyric acid R 1 aminopropan 2 ol ligase ADP forming (EC 6.3.1.10), encoded by RSP_0430.
- Phosphate_c + N Ribosylnicotinamide c → H_c + Nicotinamide_c + Ribose 1 phosphate c in the cytosol. N Ribosylnicotinamide orthophosphate ribosyltransferase (EC 2.4.2.1), encoded by RSP_2207.
- NAD_c + Tartrate_c ⇌ H_c + NADH_c + Oxaloglycolate_c in the cytosol. R Tartaric acid NAD oxidoreductase (EC 1.1.1.93), encoded by RSP_3389 or RSP_3388 or RSP_4031.
- H2O_c + L Histidinol c + 2 NAD_c ⇌ 3 H_c + L Histidine c + 2 NADH_c in the cytosol. L Histidinol NAD oxidoreductase (EC 1.1.1.23), encoded by RSP_0632 or RSP_2155.
- Protein N6 octanoyllysine c + 2 S Adenosyl L methionine c + 2 H_c + 2 S_c → Protein N6 lipoyllysine c + 2 5 Deoxyadenosine c + 2 L Methionine c in the cytosol. protein N6 octanoyllysine sulfur sulfurtransferase (EC 2.8.1.8), encoded by RSP_2783.
- ATP_c + L Methionine c + tRNAMet_c → AMP_c + L Methionyl tRNA c + PPi_c in the cytosol. L Methionine tRNAMet ligase AMP forming (EC 6.1.1.10), encoded by RSP_0425 and (RSP_4303 or RSP_4307 or RSP_4315 or RSP_4351 or RSP_4356).
- ATP_c + H_c + Nicotinate ribonucleotide c ⇌ Deamido NAD c + PPi_c in the cytosol. ATP nicotinate ribonucleotide adenylyltransferase (EC 2.7.7.1), encoded by RSP_0586.
- Deamido NAD c + H2O_c → AMP_c + 2 H_c + Nicotinate ribonucleotide c in the cytosol. Deamino NAD nucleotidohydrolase (EC 3.6.1.22), encoded by RSP_0708.
- Lipid X c + UDP 2 3 bis3 hydroxytetradecanoylglucosamine c ⇌ H_c + Lipid A disaccharide c + UDP_c in the cytosol. UDP 2 3 bis3 hydroxytetradecanoyl beta D glucosamine 2 3 bis 3 hydroxytetradecanoyl beta D glucosaminyl 1 phosphate (EC 2.4.1.182), encoded by RSP_2716.
- ACP + H_c + Lauroyl KDO2 lipid IVA c ⇌ Dodecanoyl ACP c + kdo2 lipid iva c in the cytosol. Endotoxin Synthesis lauroyl transferase (EC 2.3.1.-), encoded by RSP_2219.
- meso 2 6 Diaminopimelate c + H_c → CO2_c + L Lysine c in the cytosol. meso 2 6 diaminoheptanedioate carboxy lyase L lysine forming (EC 4.1.1.20), encoded by RSP_0729.
- H_c + H2CO3_c ⇌ CO2_c + H2O_c in the cytosol. carbonate hydro lyase carbon dioxide forming (EC 4.2.1.1), encoded by RSP_1377.
- 4 H_c + UroporphyrinogenIII_c ⇌ 4 CO2_c + CoproporphyrinogenIII_c in the cytosol. Uroporphyrinogen III carboxy lyase (EC 4.1.1.37), encoded by RSP_0680.
- 4 H_c + UroporphyrinogenI_c ⇌ 4 CO2_c + CoproporphyrinogenI_c in the cytosol. Uroporphyrinogen I carboxy lyase (EC 4.1.1.37), encoded by RSP_0680.
- ALCTT_c + CO2_c ⇌ H_c + 2 Pyruvate_c in the cytosol. pyruvate pyruvate acetaldehydetransferase decarboxylating (EC 4.1.3.18), encoded by RSP_2637 and (RSP_2636 or RSP_3284 or RSP_3155).
- S Hydroxymethylglutathione c + NAD_c ⇌ S Formylglutathione c + H_c + NADH_c in the cytosol. S hydroxymethylglutathione dehydrogenase (EC 1.1.1.284), encoded by RSP_2576.
- S Formylglutathione c + H2O_c ⇌ Formate_c + GSH_c + H_c in the cytosol. S Formylglutathione hydrolase (EC 3.1.2.12), encoded by RSP_0852.
- Formate_c + NAD_c → CO2_c + NADH_c in the cytosol. Formate NAD oxidoreductase (EC 1.2.1.2), encoded by (RSP_1078 and RSP_1079 and RSP_1080 and RSP_1082) or (RSP_1078 and RSP_1079 and RSP_1082 and RSP_1821).
- 2 Oxobutyrate c + CO2_c + NADH_c ⇌ D erythro 3 Methylmalate c + NAD_c in the cytosol. 2R 3S 3 methylmalate NAD oxidoreductase, encoded by RSP_0859.
- Citraconate + H2O_c ⇌ D erythro 3 Methylmalate c in the cytosol. rxn02751, encoded by RSP_0863 and RSP_0862.
- NAD_c + L Threonine c → L 2 Amino acetoacetate c + H_c + NADH_c in the cytosol. L Threonine NAD oxidoreductase (EC 1.1.1.103), encoded by RSP_2377.
- Acetyl CoA c + Glycine_c ⇌ L 2 Amino acetoacetate c + CoA_c in the cytosol. Acetyl CoA glycine C acetyltransferase (EC 2.3.1.29), encoded by RSP_2376.
- ATP_c + CoA_c + Palmitate_c → AMP_c + Palmitoyl CoA c + PPi_c in the cytosol. Palmitate CoA ligase AMP forming (EC 6.2.1.3), encoded by RSP_2279 or RSP_2255.
- ATP_c + H_c + Nicotinamide ribonucleotide c ⇌ NAD_c + PPi_c in the cytosol. ATP nicotinate ribonucleotide adenylyltransferase (EC 2.7.7.1), encoded by RSP_0586.
- Glycine_c + NAD_c + Tetrahydrofolate_c → CO2_c + 5 10 Methylenetetrahydrofolate c + NADH_c + NH3_c in the cytosol. glycine_synthase (EC 2.1.2.10), encoded by RSP_2193.
- 3 Methyl 2 oxobutanoate c + H_c + Lipoamide_c ⇌ S 2 Methylpropionyl dihydrolipoamide c + CO2_c in the cytosol. 3 methyl 2 oxobutanoate dihydrolipoyllysine residue (EC 1.2.4.4), encoded by RSP_1294.
- Dihydrolipoamide_c + Isobutyryl CoA c ⇌ S 2 Methylpropionyl dihydrolipoamide c + CoA_c + H_c in the cytosol. 2 methylpropanoyl CoA enzyme N6 dihydrolipoyllysine S 2 methylpropanoyltransferase (EC 2.3.1.168), encoded by unknown gene.
- H2O_c + Succinyl CoA c + tetrahydrodipicolinate_c ⇌ CoA_c + N Succinyl L 2 amino 6 oxopimelate c in the cytosol. Succinyl CoA 2 3 4 5 tetrahydropyridine 2 6 dicarboxylate (EC 2.3.1.117), encoded by RSP_1131.
- apo ACP c + CoA_c ⇌ ACP + H_c + Adenosine 3 5 bisphosphate c in the cytosol. CoA apo acyl carrier protein pantetheinephosphotransferase (EC 2.7.8.7), encoded by RSP_1673.
- H2O_c + Stearoyl acyl carrier protein c ⇌ ACP + 2 H_c + Octadecanoate (n-C18:0) in the cytosol. Oleoyl acyl carrier protein hydrolase C18 0 (EC 3.1.2.14), encoded by unknown gene.
- hexadecenoyl acyl carrier protein c + H2O_c ⇌ ACP + Palmitoleic_acid + H_c in the cytosol. Oleoyl acyl carrier protein hydrolase C16 1 (EC 3.1.2.-), encoded by unknown gene.
- CPD1227 + H2O_c ⇌ ACP + Vaccenic_acid + 2 H_c in the cytosol. Oleoyl acyl carrier protein hydrolase C18 1, encoded by unknown gene.
- Vaccenic_acid + ATP_c + CoA_c → Acyl CoA c + AMP_c + PPi_c in the cytosol. Long chain carboxylate CoA ligase AMP forming, encoded by RSP_2279.
- H2O_c + PPi_c → H_c + 2 Phosphate_c in the cytosol. diphosphate_phosphohydrolase (EC 3.6.1.1), encoded by RSP_2307.
- H2O_c + N Ribosylnicotinamide c ⇌ H_c + Nicotinamide_c + D Ribose c in the cytosol. N ribosylnicotinamide ribohydrolase (EC 3.2.2.1), encoded by RSP_2914.
- H_c + NADH_c + 2 NO_c → H2O_c + Nitrous oxide c + NAD_c in the cytosol. nitrous oxide acceptor oxidoreductase NO forming (EC 1.7.99.7), encoded by RSP_0321 and RSP_0322 and RSP_0323 and RSP_0324.
- Lycopene + H2O_c ⇌ Rhodopin in the cytosol. rxn07350, encoded by RSP_0267.
- L Malate c ⇌ Fumarate_c + H2O_c in the cytosol. S malate hydro lyase fumarate forming (EC 4.2.1.2), encoded by RSP_2138.
- ATP_c + H2O_c + L Methionine c → S Adenosyl L methionine c + H_c + Phosphate_c + PPi_c in the cytosol. ATP L methionine S adenosyltransferase (EC 2.5.1.6), encoded by RSP_3595.
- 1 2 Diacyl sn glycerol c + S Adenosyl L methionine c ⇌ 5 Methylthioadenosine c + CPD0623 in the cytosol. S adenosyl L methionine 1 2 diacyl sn glycerol 3 amino 3 carboxypropyltransferase, encoded by RSP_0856.
- 2 S Adenosyl L methionine c + CoproporphyrinogenIII_c + 2 H_c → 2 CO2_c + 2 5 Deoxyadenosine c + 2 L Methionine c + ProtoporphyrinogenIX_c in the cytosol. coproporphyrinogen III S adenosyl L methionine oxidoreductase decarboxylating (EC 1.3.99.22), encoded by RSP_0317 or RSP_0699 or RSP_1224.
- 3MOP_c + H_c + Lipoamide_c ⇌ S 2 Methylbutanoyl dihydrolipoamide E c + CO2_c in the cytosol. S 3 Methyl 2 oxopentanoate dihydrolipoyllysine residue 2 methylpropanoyltransferase lipoyllysine 2 oxidoreductase decarboxylating acceptor 2 methylpropanoylating (EC 1.2.4.4), encoded by RSP_1294.
- 2 Methylbutyryl CoA c + Dihydrolipoamide_c ⇌ S 2 Methylbutanoyl dihydrolipoamide E c + CoA_c in the cytosol. 2 methylpropanoyl CoA enzyme N6 dihydrolipoyllysine S 2 methylpropanoyltransferase (EC 2.3.1.168), encoded by unknown gene.
- R 3 Hydroxybutanoyl CoA c ⇌ Poly beta hydroxybutyrate c + CoA_c in the cytosol. CustomReaction, encoded by RSP_0382 or RSP_1257.
- Poly beta hydroxybutyrate c → in the cytosol. CustomReaction, encoded by unknown gene.
- ATP_c + CoA_c + Propionate_c → AMP_c + Propionyl CoA c + PPi_c in the cytosol. propanoate CoA ligase AMP forming (EC 6.2.1.17), encoded by RSP_1592 or RSP_0579.
- ATP_c + H2CO3_c + Propionyl CoA c → ADP_c + H_c + D methylmalonyl CoA c + Phosphate_c in the cytosol. Propanoyl CoA carbon dioxide ligase ADP forming (EC 6.4.1.3), encoded by RSP_2191 and RSP_2189.
- ATP_c + Reducedferredoxin_c + H2O_c + H_c → ADP_c + Oxidizedferredoxin_c + H2_c + Phosphate_c in the cytosol. CustomReaction, encoded by RSP_0539 and RSP_0540 and RSP_0541.
- Reducedferredoxin_c + 2 H_c + hexadecanoyl acp c + O2_c ⇌ hexadecenoyl acyl carrier protein c + Oxidizedferredoxin_c + 2 H2O_c in the cytosol. acyl acyl carrier protein desaturase, encoded by unknown gene.
- Reducedferredoxin_c + 2 H_c + O2_c + Stearoyl acyl carrier protein c ⇌ CPD1227 + Oxidizedferredoxin_c + 2 H2O_c in the cytosol. acyl acyl carrier protein desaturase, encoded by unknown gene.
- H2O_c + O Succinyl L homoserine c → 2 Oxobutyrate c + H_c + NH3_c + Succinate_c in the cytosol. O Succinyl L homoserine succinate lyase deaminating (EC 2.5.1.48), encoded by RSP_2917.
- 2 Oxobutyrate c + H_c + Pyruvate_c → 2 Aceto 2 hydroxybutanoate c + CO2_c in the cytosol. pyruvate 2 oxobutanoate acetaldehydetransferase decarboxylating (EC 4.1.3.18), encoded by RSP_2636 and (RSP_2637 or RSP_3284 or RSP_3155).
- 2 Aceto 2 hydroxybutanoate c ⇌ R 3 Hydroxy 3 methyl 2 oxopentanoate c in the cytosol. S 2 Aceto 2 hydroxybutanoate NADP oxidoreductase isomerizing (EC 5.4.99.3), encoded by RSP_1865.
- 2 3 Dihydroxy 3 methylvalerate c + NADP_c ⇌ R 3 Hydroxy 3 methyl 2 oxopentanoate c + H_c + NADPH_c in the cytosol. 2 3 Dihydroxy 3 methylpentanoate NADP oxidoreductase (EC 1.1.1.86), encoded by RSP_1865.
- NADP_c + Pantoate_c ⇌ 2 Dehydropantoate c + H_c + NADPH_c in the cytosol. Pantoate NADP 2 oxidoreductase (EC 1.1.1.169), encoded by RSP_1558.
- ATP_c + H_c + Phosphopantetheine_c ⇌ Dephospho CoA c + PPi_c in the cytosol. ATP pantetheine 4 phosphate adenylyltransferase (EC 2.7.7.3), encoded by RSP_2960.
- ATP_c + Dephospho CoA c → ADP_c + CoA_c + H_c in the cytosol. ATP dephospho CoA 3 phosphotransferase (EC 2.7.1.24), encoded by RSP_1235.
- CoA_c + 3 Oxopropanoate c + NAD_c → Acetyl CoA c + CO2_c + NADH_c in the cytosol. 3 Oxopropanoate NAD oxidoreductase decarboxylating CoA acetylating (EC 1.2.1.18), encoded by RSP_2962.
- Acetyl CoA c + H2O_c → Acetate_c + CoA_c + H_c in the cytosol. Acetyl CoA hydrolase (EC 3.1.2.1), encoded by RSP_0029.
- Phosphate_c + Propionyl CoA c ⇌ CoA_c + Propionyl phosphate c in the cytosol. propanoyl CoA phosphate propanoyltransferase (EC 2.3.1.8), encoded by RSP_4009 or RSP_1255.
- 2 Isopropylmalate c + CoA_c + H_c ⇌ 3 Methyl 2 oxobutanoate c + Acetyl CoA c + H2O_c in the cytosol. acetyl CoA 3 methyl 2 oxobutanoate C acetyltransferase (EC 4.1.3.12), encoded by RSP_2723.
- 2 Oxoglutarate c + L Valine c ⇌ 3 Methyl 2 oxobutanoate c + L Glutamate c in the cytosol. L Valine 2 oxoglutarate aminotransferase (EC 2.6.1.6), encoded by RSP_1140.
- 3 Methyl 2 oxobutanoate c + H2O_c + 5 10 Methylenetetrahydrofolate c → 2 Dehydropantoate c + Tetrahydrofolate_c in the cytosol. 5 10 Methylenetetrahydrofolate 3 methyl 2 oxobutanoate hydroxymethyltransferase (EC 2.1.2.11), encoded by RSP_1756.
- 2 Oxoglutarate c + 4 Phosphonooxy threonine c ⇌ L Glutamate c + 2 Oxo 3 hydroxy 4 phosphobutanoate c in the cytosol. O Phospho 4 hydroxy L threonine 2 oxoglutarate aminotransferase (EC 2.6.1.52), encoded by RSP_1351.
- 2 Oxoglutarate c + L histidinol phosphate c ⇌ L Glutamate c + imidazole acetol phosphate c in the cytosol. 5 Amino 2 oxopentanoate 2 oxoglutarate aminotransferase (EC 2.6.1.9), encoded by RSP_2284.
- L Glutamate c + PPi_c + 5 Phosphoribosylamine c ⇌ L Glutamine c + H2O_c + PRPP_c in the cytosol. 5 phosphoribosylamine diphosphate phospho alpha D ribosyltransferase (EC 2.4.2.14), encoded by RSP_2454.
- L Glutamine c + phosphoribulosylformimino AICAR phosphate c → AICAR_c + D erythro imidazol glycerol phosphate c + L Glutamate c + H_c in the cytosol. Imidazole glycerol 3 phosphate synthase, encoded by RSP_2242 and RSP_2245.
- AICAR_c + H_c + PPi_c ⇌ 5 Amino 4 imidazolecarboxyamide c + PRPP_c in the cytosol. 1 5 Phosphoribosyl 5 amino 4 imidazolecarboxamide pyrophosphate phosphoribosyltransferase (EC 2.4.2.7), encoded by RSP_1836.
- PPi_c + N 5 phosphoribosyl anthranilate c ⇌ Anthranilate_c + PRPP_c in the cytosol. N 5 Phospho D ribosylanthranilate pyrophosphate (EC 2.4.2.18), encoded by RSP_2001.
- IMP_c + PPi_c ⇌ HYXN_c + PRPP_c in the cytosol. IMP diphosphate phospho D ribosyltransferase (EC 2.4.2.8), encoded by RSP_2786.
- Inosine_c + Phosphate_c ⇌ HYXN_c + Ribose 1 phosphate c in the cytosol. inosine phosphate alpha D ribosyltransferase (EC 2.4.2.15), encoded by RSP_2207.
- H2O_c + Inosine_c ⇌ HYXN_c + D Ribose c in the cytosol. Inosine_ribohydrolase (EC 3.2.2.8), encoded by RSP_2914.
- ATP_c + D Ribose c → ADP_c + H_c + ribose 5 phosphate c in the cytosol. ATP D ribose 5 phosphotransferase (EC 2.7.1.15), encoded by RSP_1216 or RSP_3738 or RSP_3692.
- 2 keto 3 deoxygluconate c + NAD_c ⇌ 2 5 Diketo 3 deoxy D gluconate c + H_c + NADH_c in the cytosol. 2 Dehydro 3 deoxy D gluconate NAD 5 oxidoreductase (EC 1.1.1.125), encoded by RSP_0481.
- 5 Dehydro 4 deoxy D glucuronate c ⇌ 2 5 Diketo 3 deoxy D gluconate c in the cytosol. 5 Dehydro 4 deoxy D glucuronate ketol isomerase (EC 5.3.1.17), encoded by RSP_0482.
- D Mannonate c + NAD_c ⇌ D Fructuronate c + H_c + NADH_c in the cytosol. D Mannonate NAD 5 oxidoreductase (EC 1.1.1.57), encoded by RSP_0480.
- Glucuronate_c ⇌ D Fructuronate c in the cytosol. D glucuronate aldose ketose isomerase (EC 5.3.1.12), encoded by RSP_0488.
- Ribitol + NAD_c ⇌ H_c + NADH_c + D Ribulose c in the cytosol. Ribitol NAD 2 oxidoreductase (EC 1.1.1.56), encoded by RSP_3704.